One subsystem of filtered-Reactions.tbl (DriesClose/Validation-PaRMMoSaHN), a genome-scale metabolic model of an organism or community that the file does not name: 25 reactions and 8 genes.

- H2O + NADP + 2,5-Dioxopentanoate <=> 2 H+ + 2-Oxoglutarate + NADPH in the cytosol. 2,5-dioxopentanoate:NADP+ 5-oxidoreductase (EC 1.2.1.3, 1.1.1.70), encoded by KMAKEL_18435 or KMAKEL_18440. KEGG R00264; MetaNetX MNXR106443.
- H2O + NAD + Acetaldehyde => 2 H+ + NADH + Acetate in the cytosol. Acetaldehyde:NAD+ oxidoreductase (EC 1.2.1.3, 1.1.1.70), encoded by KMAKEL_18435 or KMAKEL_18440. KEGG R00710; MetaNetX MNXR95749.
- 2 H+ + NADH + beta-Alanine <=> H2O + NAD + 3-Aminopropanal in the cytosol. 3-aminopropanal:NAD+ oxidoreductase (EC 1.2.1.3, 1.1.1.70), encoded by KMAKEL_18435 or KMAKEL_18440. KEGG R00904; MetaNetX MNXR95748.
- H2O + NAD + D-Glyceraldehyde => 2 H+ + NADH + Glycerate in the cytosol. D-Glyceraldehyde:NAD+ oxidoreductase (EC 1.2.1.3, 1.1.1.70), encoded by KMAKEL_18435 or KMAKEL_18440. KEGG R01752; MetaNetX MNXR100310.
- H2O + NADP + 4-Aminobutanal => 2 H+ + NADPH + GABA in the cytosol. 4-Aminobutyraldehyde:NAD+ oxidoreductase (EC 1.2.1.3, 1.1.1.70), encoded by KMAKEL_18435 or KMAKEL_18440. KEGG R01986; MetaNetX MNXR94991.
- H+ + NADPH + 2-trans-Hexadecenal => NADP + Hexadecanal in the cytosol. hexadecanal:NADP+ delta2-oxidoreductase (EC 1.3.1.27), encoded by KMAKEL_00235 or KMAKEL_05150 or KMAKEL_08265 or KMAKEL_15035 or KMAKEL_15075 or KMAKEL_19120. KEGG R02463; MetaNetX MNXR107525.
- H2O + NAD + 4-Aminobutanal => 2 H+ + NADH + GABA in the cytosol. 4-aminobutanal:NAD+ 1-oxidoreductase (EC 1.2.1.3, 1.1.1.70), encoded by KMAKEL_18435 or KMAKEL_18440. KEGG R02549; MetaNetX MNXR95191.
- H2O + NAD + Indoleacetaldehyde <=> 2 H+ + NADH + Indoleacetate in the cytosol. Indole-3-acetaldehyde:NAD+ oxidoreductase (EC 1.2.1.3, 1.1.1.70), encoded by KMAKEL_18435 or KMAKEL_18440. KEGG R02678; MetaNetX MNXR95744.
- H2O + NAD + 2-Propyn-1-al <=> 2 H+ + NADH + Propynoate in the cytosol. 2-Propyn-1-al:NAD+ oxidoreductase (EC 1.2.1.3, 1.1.1.70), encoded by KMAKEL_18435 or KMAKEL_18440. KEGG R02940; MetaNetX MNXR107839.
- 2 H2O + NAD + Glucurone => 3 H+ + NADH + D-Glucarate in the cytosol. D-Glucuronolactone:NAD+ oxidoreductase (EC 1.2.1.3, 1.1.1.70), encoded by KMAKEL_18435 or KMAKEL_18440. KEGG R02957; MetaNetX MNXR95753.
- H2O + NAD + 4-Trimethylammoniobutanal <=> 2 H+ + NADH + gamma-butyrobetaine in the cytosol. 4-Trimethylammoniobutanal:NAD+ 1-oxidoreductase (EC 1.2.1.3, 1.1.1.70), encoded by KMAKEL_18435 or KMAKEL_18440. KEGG R03283; MetaNetX MNXR108074.
- H2O + NAD + Protocatechuatealdehyde <=> 2 H+ + NADH + Homoprotocatechuate in the cytosol. 3,4-Dihydroxyphenylacetaldehyde:NAD+ oxidoreductase (EC 1.2.1.3, 1.1.1.70), encoded by KMAKEL_18435 or KMAKEL_18440. KEGG R03300; MetaNetX MNXR94831.
- H2O + NAD + 3-Oxo-2-methylpropanoate <=> 2 H+ + NADH + Methylmalonate in the cytosol. (S)-Methylmalonate semialdehyde:NAD+ oxidoreductase (EC 1.2.1.3, 1.1.1.70), encoded by KMAKEL_18435 or KMAKEL_18440.
- H2O + NAD + Imidazole acetaldehyde <=> 2 H+ + NADH + 4-Imidazoleacetate in the cytosol. Imidazole acetaldehyde:NAD+ oxidoreductase (EC 1.2.1.3, 1.1.1.70), encoded by KMAKEL_18435 or KMAKEL_18440. KEGG R04065; MetaNetX MNXR95745.
- H2O + NAD + 3alpha,7alpha-Dihydroxy-5beta-cholestan-26-al <=> 2 H+ + NADH + 3alpha,7alpha-Dihydroxy-5beta-cholestanate in the cytosol. 3alpha,7alpha-Dihydroxy-5beta-cholestan-26-al:NAD+ oxidoreductase (EC 1.2.1.3, 1.1.1.70), encoded by KMAKEL_18435 or KMAKEL_18440. KEGG R04506; MetaNetX MNXR108934.
- H2O + NAD + 3,4-Dihydroxymandelaldehyde <=> 2 H+ + NADH + Dihydroxymandelic acid in the cytosol. 3,4-Dihydroxymandelaldehyde:NAD+ oxidoreductase (EC 1.2.1.3, 1.1.1.70), encoded by KMAKEL_18435 or KMAKEL_18440. KEGG R04882; MetaNetX MNXR109188.
- H2O + NAD + 3-Methoxy-4-hydroxyphenylglycolaldehyde <=> 2 H+ + NADH + Vanillylmandelic acid in the cytosol. 3-Methoxy-4-hydroxyphenylglycolaldehyde:NAD+ oxidoreductase (EC 1.2.1.3, 1.1.1.70), encoded by KMAKEL_18435 or KMAKEL_18440. KEGG R04891; MetaNetX MNXR109196.
- H2O + NAD + 5-Hydroxyindoleacetaldehyde <=> 2 H+ + NADH + 5-Hydroxyindoleacetate in the cytosol. 5-Hydroxyindoleacetaldehyde:NAD+ oxidoreductase (EC 1.2.1.3, 1.1.1.70), encoded by KMAKEL_18435 or KMAKEL_18440. KEGG R04903; MetaNetX MNXR109205.
- H2O + NAD + N4-Acetylaminobutanal <=> 2 H+ + NADH + 4-Acetamidobutanoate in the cytosol. N4-Acetylaminobutanal:NAD+ oxidoreductase (EC 1.2.1.3, 1.1.1.70), encoded by KMAKEL_18435 or KMAKEL_18440. KEGG R05050; MetaNetX MNXR101805.
- H2O + NAD + 2-Chloroethanal <=> 2 H+ + NADH + Chloroacetic acid in the cytosol. Chloroacetaldehyde:NAD+ oxidoreductase (EC 1.2.1.3, 1.1.1.70), encoded by KMAKEL_18435 or KMAKEL_18440. KEGG R05286; MetaNetX MNXR109457.
- H2O + NAD + Perillaldehyde <=> 2 H+ + NADH + Perillic acid in the cytosol. Aldehyde:NAD+ oxidoreductase (EC 1.2.1.3, 1.1.1.70), encoded by KMAKEL_18435 or KMAKEL_18440. KEGG R06366; MetaNetX MNXR110183.
- H2O + NAD + octanal <=> 2 H+ + NADH + octanoate in the cytosol. 1-octanal dehydrogenase (NAD+) (EC 1.2.1.3, 1.1.1.70), encoded by KMAKEL_18435 or KMAKEL_18440. MetaNetX MNXR95760.
- H2O + NADP + Acetaldehyde => 2 H+ + NADPH + Acetate in the cytosol. aldehyde dehydrogenase, putative / antiquitin, putative (EC 1.2.1.3, 1.1.1.70), encoded by KMAKEL_18435 or KMAKEL_18440.
- H2O + NAD + 3-Butyn-1-al <=> 2 H+ + NADH + 3-Butynoate in the cytosol. 3-Butyn-1-al:NAD+ oxidoreductase (EC 1.2.1.3, 1.1.1.70), encoded by KMAKEL_18435 or KMAKEL_18440.
- H2O + NAD + 2-Oxopropanal => Pyruvate + 2 H+ + NADH in the cytosol. ALDEHYDE DEHYDROGENASE (EC 1.2.1.3, 1.1.1.70), encoded by KMAKEL_18435 or KMAKEL_18440.

Subsystem: sphingosine and sphingosine-1-phosphate metabolism